Transport reactions in Homo sapiens (part 15 of 21)
Subsystem of blankName (saracardoso/Metabolic_Models), a genome-scale metabolic model of Homo sapiens. It holds 4034 reactions and 586 genes.

reaction | equation | compartment | EC | gene rule | PMID
MAR10387: Transport of Lathosterol, Diffusion | lathosterol [cytosol] <=> lathosterol [extracellular] | several | - | - | -
MAR10388: Transport of (R)-Mevalonate | (R)-mevalonate [cytosol] <=> (R)-mevalonate [extracellular] | several | - | - | 3643925
MAR10391: Transport of N- (Omega)-Hydroxyarginine, Diffusion | N-(omega)-hydroxyarginine [cytosol] => N-(omega)-hydroxyarginine [extracellular] | several | - | - | - Closed in the default model.
MAR10393: Transport of Phenylacetate by Diffusion | phenylacetate [cytosol] <=> phenylacetate [extracellular] | several | - | - | -
MAR10394: Transport of Erythro-5-Hydroxy-L-Lysinium, Diffusion | L-hydroxylysine [cytosol] <=> L-hydroxylysine [extracellular] | several | - | - | -
MAR10396: Transport of O-Phospho-L-Serine, Diffusion | 3-phosphoserine [cytosol] <=> 3-phosphoserine [extracellular] | several | - | - | -
MAR10397: Transport of L-Saccharopinate, Intracellular | saccharopine [cytosol] => saccharopine [mitochondria] | several | - | - | - Closed in the default model.
MAR10398: Transport of L-Saccharopinate, Extracellular | saccharopine [cytosol] => saccharopine [extracellular] | several | - | - | - Closed in the default model.
MAR10399: Transport of Sebacic Acid by Diffusion | Sebacicacid [cytosol] <=> Sebacicacid [extracellular] | several | - | - | 20086080, 16829065, 19801636, 10446294
MAR10400: Transport of Suberic Acid by Diffusion | Suberic Acid [cytosol] <=> Suberic Acid [extracellular] | several | - | - | 20086080, 16829065, 19801636, 10446294
MAR10401: Transport of Cis-5, 8-Tetradecadienoic Acid, Active Transport | ATP [cytosol] + H2O [cytosol] + Cia-5,8, Tetradecadienoic Acid [cytosol] => ADP [cytosol] + H+ [cytosol] + Pi [cytosol] + Cia-5,8, Tetradecadienoic Acid [extracellular] | several | - | - | 24653705, 9831619, 5555776, 23104810 Closed in the default model.
MAR10402: Transport of Cis-5, 8-Tetradecadienoic Acid, Diffusion | Cia-5,8, Tetradecadienoic Acid [cytosol] => Cia-5,8, Tetradecadienoic Acid [extracellular] | several | - | - | - Closed in the default model.
MAR10404: Transport of L-Threonate by Active Transport | ATP [cytosol] + H2O [cytosol] + threonate [cytosol] => ADP [cytosol] + H+ [cytosol] + Pi [cytosol] + threonate [extracellular] | several | - | - | 10420182 Closed in the default model.
MAR10408: Transport of Urocanate | urocanate [cytosol] <=> urocanate [extracellular] | several | - | - | -
MAR10411: Transport of W-Hydroxyl Arachidonic Acid, Intracellular | 10-HETE [endoplasmic reticulum] + ATP [endoplasmic reticulum] + H2O [endoplasmic reticulum] => 10-HETE [cytosol] + ADP [endoplasmic reticulum] + H+ [endoplasmic reticulum] + Pi [endoplasmic reticulum] | several | - | - | 24653705, 9831619, 5555776, 23104810 Closed in the default model.
MAR10413: Transport of Acetyl Isoleucine, Intracellular | Acetyl Isoleucine (Chemspider Id: 9964364) [mitochondria] => Acetyl Isoleucine (Chemspider Id: 9964364) [cytosol] | several | - | - | - Closed in the default model.
MAR10414: Transport of Acetyl Isoleucine, Extracellular | Acetyl Isoleucine (Chemspider Id: 9964364) [cytosol] => Acetyl Isoleucine (Chemspider Id: 9964364) [extracellular] | several | - | - | - Closed in the default model.
MAR10417: Transport of Acetyl Leucine, Intracellular | N-Acetylleucine [mitochondria] => N-Acetylleucine [cytosol] | several | - | - | - Closed in the default model.
MAR10418: Transport of Acetyl Leucine, Extracellular | N-Acetylleucine [cytosol] => N-Acetylleucine [extracellular] | several | - | - | - Closed in the default model.
MAR10420: Transport of Acetyl Homoserine, Intracellular | Acetylhomoserine [mitochondria] => Acetylhomoserine [cytosol] | several | - | - | - Closed in the default model.
MAR10421: Transport of Acetyl Homoserine, Extracellular | Acetylhomoserine [cytosol] => Acetylhomoserine [extracellular] | several | - | - | - Closed in the default model.
MAR10423: Transport of Phenylacetylglycine, Extracellular | Phenylacetylglycine_phacgly [cytosol] => Phenylacetylglycine_phacgly [extracellular] | several | - | - | - Closed in the default model.
MAR10425: Transport of Estriol | ATP [cytosol] + estriol [cytosol] + H2O [cytosol] => ADP [cytosol] + estriol [extracellular] + H+ [cytosol] + Pi [cytosol] | several | - | - | 19489700 Closed in the default model.
MAR10465: P-Cresol Uptake into the Liver | P-Cresol [extracellular] => P-Cresol [cytosol] | several | - | - | 21343587 Closed in the default model.
MAR10481: Transport of Trehalose, Reversible | trehalose [extracellular] => trehalose [cytosol] | several | - | - | 12065209 Closed in the default model.
MAR10482: Transport of 16Alpha-Hydroxyestrone | 16alpha-hydroxyestrone [cytosol] <=> 16alpha-hydroxyestrone [extracellular] | several | - | - | 24870542
MAR10484: Transport of Maltotetraose, Reversible | maltotetraose [extracellular] <=> maltotetraose [cytosol] | several | - | - | 24870542
MAR10488: Transport of 6,7-Dihydrobiopterin | dihydrobiopterin [cytosol] <=> dihydrobiopterin [extracellular] | several | - | - | 24870542
MAR10739: Transport of AlaArgCys, Extracellular | H+ [extracellular] + Alanyl-Arginyl-Cysteine [extracellular] => H+ [cytosol] + Alanyl-Arginyl-Cysteine [cytosol] | several | - | SLC15A1 or SLC15A2 | - Closed in the default model.
MAR10740: Transport of AlaArgGly, Extracellular | H+ [extracellular] + Alanyl-Arginyl-Glycine [extracellular] => H+ [cytosol] + Alanyl-Arginyl-Glycine [cytosol] | several | - | SLC15A1 or SLC15A2 | - Closed in the default model.
MAR10741: Transport of AlaAsnLeu, Extracellular | H+ [extracellular] + Alanyl-Asparaginyl-Leucine [extracellular] => H+ [cytosol] + Alanyl-Asparaginyl-Leucine [cytosol] | several | - | SLC15A1 or SLC15A2 | - Closed in the default model.
MAR10742: Transport of AlaGlyLys, Extracellular | H+ [extracellular] + Alanyl-Glycyl-Lysine [extracellular] => H+ [cytosol] + Alanyl-Glycyl-Lysine [cytosol] | several | - | SLC15A1 or SLC15A2 | - Closed in the default model.
MAR10743: Transport of AlaHisAla, Extracellular | H+ [extracellular] + Alanyl-Histidyl-Alanine [extracellular] => H+ [cytosol] + Alanyl-Histidyl-Alanine [cytosol] | several | - | SLC15A1 or SLC15A2 | - Closed in the default model.
MAR10744: Transport of AlaLysThr, Extracellular | H+ [extracellular] + Alanyl-Lysine-Threonine [extracellular] => H+ [cytosol] + Alanyl-Lysine-Threonine [cytosol] | several | - | SLC15A1 or SLC15A2 | - Closed in the default model.
MAR10745: Transport of ArgAlaAla, Extracellular | H+ [extracellular] + Arginyl-Alanyl-Alanine [extracellular] => H+ [cytosol] + Arginyl-Alanyl-Alanine [cytosol] | several | - | SLC15A1 or SLC15A2 | - Closed in the default model.
MAR10746: Transport of ArgAlaPhe, Extracellular | H+ [extracellular] + Arginyl-Alanine-Phenylalanine [extracellular] => H+ [cytosol] + Arginyl-Alanine-Phenylalanine [cytosol] | several | - | SLC15A1 or SLC15A2 | - Closed in the default model.
MAR10747: Transport of ArgAlaThr, Extracellular | H+ [extracellular] + Arginyl-Alanyl-Threonine [extracellular] => H+ [cytosol] + Arginyl-Alanyl-Threonine [cytosol] | several | - | SLC15A1 or SLC15A2 | - Closed in the default model.
MAR10748: Transport of ArgArg, Extracellular | H+ [extracellular] + Arginyl-Arginine [extracellular] => H+ [cytosol] + Arginyl-Arginine [cytosol] | several | - | SLC15A1 or SLC15A2 | - Closed in the default model.
MAR10749: Transport of ArgArgLys, Extracellular | H+ [extracellular] + Arginyl-Arginyl-Lysine [extracellular] => H+ [cytosol] + Arginyl-Arginyl-Lysine [cytosol] | several | - | SLC15A1 or SLC15A2 | - Closed in the default model.
MAR10750: Transport of ArgArgMet, Extracellular | H+ [extracellular] + Arginyl-Arginyl-Metheonine [extracellular] => H+ [cytosol] + Arginyl-Arginyl-Metheonine [cytosol] | several | - | SLC15A1 or SLC15A2 | - Closed in the default model.
MAR10751: Transport of ArgCysGly, Extracellular | H+ [extracellular] + Arginyl-Cystinyl-Glycine [extracellular] => H+ [cytosol] + Arginyl-Cystinyl-Glycine [cytosol] | several | - | SLC15A1 or SLC15A2 | - Closed in the default model.
MAR10752: Transport of ArgCysSer, Extracellular | H+ [extracellular] + Arginyl-Cystinyl-Serine [extracellular] => H+ [cytosol] + Arginyl-Cystinyl-Serine [cytosol] | several | - | SLC15A1 or SLC15A2 | - Closed in the default model.
MAR10753: Transport of ArgGluGlu, Extracellular | H+ [extracellular] + Arginyl-Glutamyl-Glutamate [extracellular] => H+ [cytosol] + Arginyl-Glutamyl-Glutamate [cytosol] | several | - | SLC15A1 or SLC15A2 | - Closed in the default model.
MAR10754: Transport of ArgGluPro, Extracellular | H+ [extracellular] + Arginyl-Glutamyl-Proline [extracellular] => H+ [cytosol] + Arginyl-Glutamyl-Proline [cytosol] | several | - | SLC15A1 or SLC15A2 | - Closed in the default model.
MAR10755: Transport of ArgGlyGly, Extracellular | H+ [extracellular] + Arginyl-Glycyl-Glycine [extracellular] => H+ [cytosol] + Arginyl-Glycyl-Glycine [cytosol] | several | - | SLC15A1 or SLC15A2 | - Closed in the default model.
MAR10756: Transport of ArgHisThr, Extracellular | H+ [extracellular] + Arginyl-Histidyl-Threonine [extracellular] => H+ [cytosol] + Arginyl-Histidyl-Threonine [cytosol] | several | - | SLC15A1 or SLC15A2 | - Closed in the default model.
MAR10757: Transport of ArgLeuPhe, Extracellular | H+ [extracellular] + Arginyl-Leucyl-Phenylalanine [extracellular] => H+ [cytosol] + Arginyl-Leucyl-Phenylalanine [cytosol] | several | - | SLC15A1 or SLC15A2 | - Closed in the default model.
MAR10758: Transport of ArgLysAsp, Extracellular | H+ [extracellular] + Arginyl-Lysyl-Aspartate [extracellular] => H+ [cytosol] + Arginyl-Lysyl-Aspartate [cytosol] | several | - | SLC15A1 or SLC15A2 | - Closed in the default model.
MAR10759: Transport of ArgPheArg, Extracellular | H+ [extracellular] + Arginyl-Phenylalanine-Arginine [extracellular] => H+ [cytosol] + Arginyl-Phenylalanine-Arginine [cytosol] | several | - | SLC15A1 or SLC15A2 | - Closed in the default model.
MAR10760: Transport of ArgProMet, Extracellular | H+ [extracellular] + Arginyl-Prolyl-Methionine [extracellular] => H+ [cytosol] + Arginyl-Prolyl-Methionine [cytosol] | several | - | SLC15A1 or SLC15A2 | - Closed in the default model.
MAR10761: Transport of ArgProThr, Extracellular | H+ [extracellular] + Arginyl-Prolyl-Threonine [extracellular] => H+ [cytosol] + Arginyl-Prolyl-Threonine [cytosol] | several | - | SLC15A1 or SLC15A2 | - Closed in the default model.
MAR10762: Transport of ArgSerSer, Extracellular | H+ [extracellular] + Arginyl-Seryl-Serine [extracellular] => H+ [cytosol] + Arginyl-Seryl-Serine [cytosol] | several | - | SLC15A1 or SLC15A2 | - Closed in the default model.
MAR10763: Transport of ArgtyrVal, Extracellular | H+ [extracellular] + Argtyrval [extracellular] => H+ [cytosol] + Argtyrval [cytosol] | several | - | SLC15A1 or SLC15A2 | - Closed in the default model.
MAR10764: Transport of ArgValCys, Extracellular | H+ [extracellular] + Arginyl-Valyl-Cysteine [extracellular] => H+ [cytosol] + Arginyl-Valyl-Cysteine [cytosol] | several | - | SLC15A1 or SLC15A2 | - Closed in the default model.
MAR10765: Transport of ArgValTrp, Extracellular | H+ [extracellular] + Arginyl-Valyl-Tryptophan [extracellular] => H+ [cytosol] + Arginyl-Valyl-Tryptophan [cytosol] | several | - | SLC15A1 or SLC15A2 | - Closed in the default model.
MAR10766: Transport of AsnAsnArg, Extracellular | H+ [extracellular] + Asparaginyl-Asparaginyl-Arginine [extracellular] => H+ [cytosol] + Asparaginyl-Asparaginyl-Arginine [cytosol] | several | - | SLC15A1 or SLC15A2 | - Closed in the default model.
MAR10767: Transport of AsnCysCys, Extracellular | H+ [extracellular] + Asparaginyl-Cysteinyl-Cysteine [extracellular] => H+ [cytosol] + Asparaginyl-Cysteinyl-Cysteine [cytosol] | several | - | SLC15A1 or SLC15A2 | - Closed in the default model.
MAR10768: Transport of AsnMetPro, Extracellular | H+ [extracellular] + Asparaginyl-Methionyl-Proline [extracellular] => H+ [cytosol] + Asparaginyl-Methionyl-Proline [cytosol] | several | - | SLC15A1 or SLC15A2 | - Closed in the default model.
MAR10769: Transport of AsnPheAsp, Extracellular | H+ [extracellular] + Asparaginyl-Phenylalanyl-Aspartate [extracellular] => H+ [cytosol] + Asparaginyl-Phenylalanyl-Aspartate [cytosol] | several | - | SLC15A1 or SLC15A2 | - Closed in the default model.
MAR10770: Transport of AsnPheCys, Extracellular | H+ [extracellular] + Asparaginyl-Phenylalanyl-Cysteine [extracellular] => H+ [cytosol] + Asparaginyl-Phenylalanyl-Cysteine [cytosol] | several | - | SLC15A1 or SLC15A2 | - Closed in the default model.
MAR10771: Transport of AsntyrGly, Extracellular | H+ [extracellular] + Asparaginyl-Tyrosyl-Glycine [extracellular] => H+ [cytosol] + Asparaginyl-Tyrosyl-Glycine [cytosol] | several | - | SLC15A1 or SLC15A2 | - Closed in the default model.
MAR10772: Transport of AsntyrPhe, Extracellular | H+ [extracellular] + Asparaginyl-Tyrosyl-Phenylalanine [extracellular] => H+ [cytosol] + Asparaginyl-Tyrosyl-Phenylalanine [cytosol] | several | - | SLC15A1 or SLC15A2 | - Closed in the default model.
MAR10773: Transport of AsntyrThr, Extracellular | H+ [extracellular] + Asparaginyl-Tyrosyl-Threonine [extracellular] => H+ [cytosol] + Asparaginyl-Tyrosyl-Threonine [cytosol] | several | - | SLC15A1 or SLC15A2 | - Closed in the default model.
MAR10774: Transport of AspAlaArg, Extracellular | H+ [extracellular] + Asparaginyl-Alanyl-Arginine [extracellular] => H+ [cytosol] + Asparaginyl-Alanyl-Arginine [cytosol] | several | - | SLC15A1 or SLC15A2 | - Closed in the default model.
MAR10775: Transport of AspAsnGlu, Extracellular | H+ [extracellular] + Aspartyl-Asparaginyl-Glutamate [extracellular] => H+ [cytosol] + Aspartyl-Asparaginyl-Glutamate [cytosol] | several | - | SLC15A1 or SLC15A2 | - Closed in the default model.
MAR10776: Transport of AspGlu, Extracellular | H+ [extracellular] + Aspartyl-Glutamate [extracellular] => H+ [cytosol] + Aspartyl-Glutamate [cytosol] | several | - | SLC15A1 or SLC15A2 | - Closed in the default model.
MAR10777: Transport of AspGluPro, Extracellular | H+ [extracellular] + Aspartyl-Glutamyl-Proline [extracellular] => H+ [cytosol] + Aspartyl-Glutamyl-Proline [cytosol] | several | - | SLC15A1 or SLC15A2 | - Closed in the default model.
MAR10778: Transport of AspGluTrp, Extracellular | H+ [extracellular] + Aspartyl-Glutamyl-Tryptophan [extracellular] => H+ [cytosol] + Aspartyl-Glutamyl-Tryptophan [cytosol] | several | - | SLC15A1 or SLC15A2 | - Closed in the default model.
MAR10779: Transport of AspHisCys, Extracellular | H+ [extracellular] + Aspartyl-Histidyl-Cysteine [extracellular] => H+ [cytosol] + Aspartyl-Histidyl-Cysteine [cytosol] | several | - | SLC15A1 or SLC15A2 | - Closed in the default model.
MAR10780: Transport of AspHisPro, Extracellular | H+ [extracellular] + Aspartyl-Histidyl-Proline [extracellular] => H+ [cytosol] + Aspartyl-Histidyl-Proline [cytosol] | several | - | SLC15A1 or SLC15A2 | - Closed in the default model.
MAR10781: Transport of AspLysGlu, Extracellular | H+ [extracellular] + Aspartyl-Lysyl-Glutamate [extracellular] => H+ [cytosol] + Aspartyl-Lysyl-Glutamate [cytosol] | several | - | SLC15A1 or SLC15A2 | - Closed in the default model.
MAR10782: Transport of AspLysHis, Extracellular | H+ [extracellular] + Aspartyl-Lysyl-Histidine [extracellular] => H+ [cytosol] + Aspartyl-Lysyl-Histidine [cytosol] | several | - | SLC15A1 or SLC15A2 | - Closed in the default model.
MAR10783: Transport of AspMetAsp, Extracellular | H+ [extracellular] + Aspartyl-Methionyl-Aspartate [extracellular] => H+ [cytosol] + Aspartyl-Methionyl-Aspartate [cytosol] | several | - | SLC15A1 or SLC15A2 | - Closed in the default model.
MAR10784: Transport of AspProLys, Extracellular | H+ [extracellular] + Aspartyl-Prolyl-Lysine [extracellular] => H+ [cytosol] + Aspartyl-Prolyl-Lysine [cytosol] | several | - | SLC15A1 or SLC15A2 | - Closed in the default model.
MAR10785: Transport of AspValAsn, Extracellular | H+ [extracellular] + Aspartyl-Valyl-Asparagine [extracellular] => H+ [cytosol] + Aspartyl-Valyl-Asparagine [cytosol] | several | - | SLC15A1 or SLC15A2 | - Closed in the default model.
MAR10786: Transport of CysAsnMet, Extracellular | H+ [extracellular] + Cystyl-Asparaginyl-Methionine [extracellular] => H+ [cytosol] + Cystyl-Asparaginyl-Methionine [cytosol] | several | - | SLC15A1 or SLC15A2 | - Closed in the default model.
MAR10787: Transport of CysAspPhe, Extracellular | H+ [extracellular] + Cystyl-Aspartyl-Phenylalanine [extracellular] => H+ [cytosol] + Cystyl-Aspartyl-Phenylalanine [cytosol] | several | - | SLC15A1 or SLC15A2 | - Closed in the default model.
MAR10788: Transport of CysCys, Extracellular | H+ [extracellular] + Cystyl-Cysteine [extracellular] => H+ [cytosol] + Cystyl-Cysteine [cytosol] | several | - | SLC15A1 or SLC15A2 | - Closed in the default model.
MAR10789: Transport of CysGlnMet, Extracellular | H+ [extracellular] + Cystyl-Glutaminyl-Methionine [extracellular] => H+ [cytosol] + Cystyl-Glutaminyl-Methionine [cytosol] | several | - | SLC15A1 or SLC15A2 | - Closed in the default model.
MAR10790: Transport of CysGluHis, Extracellular | H+ [extracellular] + Cystyl-Glutamyl-Histidine [extracellular] => H+ [cytosol] + Cystyl-Glutamyl-Histidine [cytosol] | several | - | SLC15A1 or SLC15A2 | - Closed in the default model.
MAR10791: Transport of CysGluTrp, Extracellular | H+ [extracellular] + Cystyl-Glutamyl-Tryptophan [extracellular] => H+ [cytosol] + Cystyl-Glutamyl-Tryptophan [cytosol] | several | - | SLC15A1 or SLC15A2 | - Closed in the default model.
MAR10792: Transport of CysLeuThr, Extracellular | H+ [extracellular] + Cystyl-Leucyl-Threonine [extracellular] => H+ [cytosol] + Cystyl-Leucyl-Threonine [cytosol] | several | - | SLC15A1 or SLC15A2 | - Closed in the default model.
MAR10793: Transport of CysSerMet, Extracellular | H+ [extracellular] + Cystyl-Seryl-Methionine [extracellular] => H+ [cytosol] + Cystyl-Seryl-Methionine [cytosol] | several | - | SLC15A1 or SLC15A2 | - Closed in the default model.
MAR10794: Transport of CystyrAsn, Extracellular | H+ [extracellular] + Cystyl-Tyrosyl-Asparagine [extracellular] => H+ [cytosol] + Cystyl-Tyrosyl-Asparagine [cytosol] | several | - | SLC15A1 or SLC15A2 | - Closed in the default model.
MAR10795: Transport of GlnAsnGln, Extracellular | H+ [extracellular] + Glutaminyl-Asparaginyl-Glutamine [extracellular] => H+ [cytosol] + Glutaminyl-Asparaginyl-Glutamine [cytosol] | several | - | SLC15A1 or SLC15A2 | - Closed in the default model.
MAR10796: Transport of GlnHisHis, Extracellular | H+ [extracellular] + Glutaminyl-Histidyl-Histidine [extracellular] => H+ [cytosol] + Glutaminyl-Histidyl-Histidine [cytosol] | several | - | SLC15A1 or SLC15A2 | - Closed in the default model.
MAR10797: Transport of GlnHisLys, Extracellular | H+ [extracellular] + Glutaminyl-Histidyl-Lysine [extracellular] => H+ [cytosol] + Glutaminyl-Histidyl-Lysine [cytosol] | several | - | SLC15A1 or SLC15A2 | - Closed in the default model.
MAR10798: Transport of GlnLysLys, Extracellular | H+ [extracellular] + Glutaminyl-Lysyl-Lysine [extracellular] => H+ [cytosol] + Glutaminyl-Lysyl-Lysine [cytosol] | several | - | SLC15A1 or SLC15A2 | - Closed in the default model.
MAR10799: Transport of GlnLysTrp, Extracellular | H+ [extracellular] + Glutaminyl-Lysyl-Tryptophan [extracellular] => H+ [cytosol] + Glutaminyl-Lysyl-Tryptophan [cytosol] | several | - | SLC15A1 or SLC15A2 | - Closed in the default model.
MAR10800: Transport of GlnProGlu, Extracellular | H+ [extracellular] + Glutaminyl-Prolyl-Glutamate [extracellular] => H+ [cytosol] + Glutaminyl-Prolyl-Glutamate [cytosol] | several | - | SLC15A1 or SLC15A2 | - Closed in the default model.
MAR10801: Transport of GlnTrpGlu, Extracellular | H+ [extracellular] + Glutaminyl-Tryptophanyl-Glutamate [extracellular] => H+ [cytosol] + Glutaminyl-Tryptophanyl-Glutamate [cytosol] | several | - | SLC15A1 or SLC15A2 | - Closed in the default model.
MAR10802: Transport of GlntyrLeu, Extracellular | H+ [extracellular] + Glutaminyl-Tyrosyl-Leucine [extracellular] => H+ [cytosol] + Glutaminyl-Tyrosyl-Leucine [cytosol] | several | - | SLC15A1 or SLC15A2 | - Closed in the default model.
MAR10803: Transport of GluArgLeu, Extracellular | H+ [extracellular] + Glutaminyl-Arginyl-Leucine [extracellular] => H+ [cytosol] + Glutaminyl-Arginyl-Leucine [cytosol] | several | - | SLC15A1 or SLC15A2 | - Closed in the default model.
MAR10804: Transport of GluAsnLeu, Extracellular | H+ [extracellular] + Glutaminyl-Asparaginyl-Leucine [extracellular] => H+ [cytosol] + Glutaminyl-Asparaginyl-Leucine [cytosol] | several | - | SLC15A1 or SLC15A2 | - Closed in the default model.
MAR10805: Transport of GluGlu, Extracellular | H+ [extracellular] + Glutamyl-Glutamate [extracellular] => H+ [cytosol] + Glutamyl-Glutamate [cytosol] | several | - | SLC15A1 or SLC15A2 | - Closed in the default model.
MAR10806: Transport of GluIleLys, Extracellular | H+ [extracellular] + Glutamyl-Isoleucyl-Lysine [extracellular] => H+ [cytosol] + Glutamyl-Isoleucyl-Lysine [cytosol] | several | - | SLC15A1 or SLC15A2 | - Closed in the default model.
MAR10807: Transport of GluLeu, Extracellular | H+ [extracellular] + Glutamyl-Leucine [extracellular] => H+ [cytosol] + Glutamyl-Leucine [cytosol] | several | - | SLC15A1 or SLC15A2 | - Closed in the default model.
MAR10808: Transport of GluMet, Extracellular | H+ [extracellular] + Glutamyl-Methionine [extracellular] => H+ [cytosol] + Glutamyl-Methionine [cytosol] | several | - | SLC15A1 or SLC15A2 | - Closed in the default model.
MAR10809: Transport of GluMetHis, Extracellular | H+ [extracellular] + Glutamyl-Methioninyl-Histidine [extracellular] => H+ [cytosol] + Glutamyl-Methioninyl-Histidine [cytosol] | several | - | SLC15A1 or SLC15A2 | - Closed in the default model.
MAR10810: Transport of GluThr, Extracellular | H+ [extracellular] + Glutamyl-Threonine [extracellular] => H+ [cytosol] + Glutamyl-Threonine [cytosol] | several | - | SLC15A1 or SLC15A2 | - Closed in the default model.
MAR10811: Transport of GluThrLys, Extracellular | H+ [extracellular] + Glutamyl-Threonyl-Lysine [extracellular] => H+ [cytosol] + Glutamyl-Threonyl-Lysine [cytosol] | several | - | SLC15A1 or SLC15A2 | - Closed in the default model.
MAR10812: Transport of GluTrpAla, Extracellular | H+ [extracellular] + Glutamyl-Tryptophanyl-Alanine [extracellular] => H+ [cytosol] + Glutamyl-Tryptophanyl-Alanine [cytosol] | several | - | SLC15A1 or SLC15A2 | - Closed in the default model.
MAR10813: Transport of GlyHisAsn, Extracellular | H+ [extracellular] + Glycyl-Histidyl-Asparagine [extracellular] => H+ [cytosol] + Glycyl-Histidyl-Asparagine [cytosol] | several | - | SLC15A1 or SLC15A2 | - Closed in the default model.
MAR10814: Transport of GlyHisLys, Extracellular | H+ [extracellular] + Glycyl-Histidyl-Lysine [extracellular] => H+ [cytosol] + Glycyl-Histidyl-Lysine [cytosol] | several | - | SLC15A1 or SLC15A2 | - Closed in the default model.
MAR10815: Transport of GlyLysCys, Extracellular | H+ [extracellular] + Glycyl-Lysyl-Cysteine [extracellular] => H+ [cytosol] + Glycyl-Lysyl-Cysteine [cytosol] | several | - | SLC15A1 or SLC15A2 | - Closed in the default model.
MAR10816: Transport of GlyLysPhe, Extracellular | H+ [extracellular] + Glycyl-Lysyl-Phenylalanine [extracellular] => H+ [cytosol] + Glycyl-Lysyl-Phenylalanine [cytosol] | several | - | SLC15A1 or SLC15A2 | - Closed in the default model.
MAR10817: Transport of GlytyrLys, Extracellular | H+ [extracellular] + Glycyl-Tyrosyl-Lysine [extracellular] => H+ [cytosol] + Glycyl-Tyrosyl-Lysine [cytosol] | several | - | SLC15A1 or SLC15A2 | - Closed in the default model.
MAR10818: Transport of GlyValHis, Extracellular | H+ [extracellular] + Glycyl-Valyl-Histidine [extracellular] => H+ [cytosol] + Glycyl-Valyl-Histidine [cytosol] | several | - | SLC15A1 or SLC15A2 | - Closed in the default model.
MAR10819: Transport of HisArgCys, Extracellular | H+ [extracellular] + Histidyl-Arginyl-Cysteine [extracellular] => H+ [cytosol] + Histidyl-Arginyl-Cysteine [cytosol] | several | - | SLC15A1 or SLC15A2 | - Closed in the default model.
MAR10820: Transport of HisArgSer, Extracellular | H+ [extracellular] + Histidyl-Arginyl-Serine [extracellular] => H+ [cytosol] + Histidyl-Arginyl-Serine [cytosol] | several | - | SLC15A1 or SLC15A2 | - Closed in the default model.
MAR10821: Transport of HisAsp, Extracellular | H+ [extracellular] + Histidyl-Aspartate [extracellular] => H+ [cytosol] + Histidyl-Aspartate [cytosol] | several | - | SLC15A1 or SLC15A2 | - Closed in the default model.
MAR10822: Transport of HisCysCys, Extracellular | H+ [extracellular] + Histidyl-Cystyl-Cysteine [extracellular] => H+ [cytosol] + Histidyl-Cystyl-Cysteine [cytosol] | several | - | SLC15A1 or SLC15A2 | - Closed in the default model.
MAR10823: Transport of HisGlnAla, Extracellular | H+ [extracellular] + Histidyl-Glutaminyl-Alanine [extracellular] => H+ [cytosol] + Histidyl-Glutaminyl-Alanine [cytosol] | several | - | SLC15A1 or SLC15A2 | - Closed in the default model.
MAR10824: Transport of HisGlu, Extracellular | H+ [extracellular] + Histidyl-Glutamate [extracellular] => H+ [cytosol] + Histidyl-Glutamate [cytosol] | several | - | SLC15A1 or SLC15A2 | - Closed in the default model.
MAR10825: Transport of HisGluGln, Extracellular | H+ [extracellular] + Histidyl-Glutamyl-Glutamine [extracellular] => H+ [cytosol] + Histidyl-Glutamyl-Glutamine [cytosol] | several | - | SLC15A1 or SLC15A2 | - Closed in the default model.
MAR10826: Transport of HisGlyLys, Extracellular | H+ [extracellular] + Histidyl-Lysyl-Lysine [extracellular] => H+ [cytosol] + Histidyl-Lysyl-Lysine [cytosol] | several | - | SLC15A1 or SLC15A2 | - Closed in the default model.
MAR10827: Transport of HisHisLys, Extracellular | H+ [extracellular] + Histidyl-Histidyl-Lysine [extracellular] => H+ [cytosol] + Histidyl-Histidyl-Lysine [cytosol] | several | - | SLC15A1 or SLC15A2 | - Closed in the default model.
MAR10828: Transport of HisLysAla, Extracellular | H+ [extracellular] + Histidyl-Lysyl-Alanine [extracellular] => H+ [cytosol] + Histidyl-Lysyl-Alanine [cytosol] | several | - | SLC15A1 or SLC15A2 | - Closed in the default model.
MAR10829: Transport of HisLysGlu, Extracellular | H+ [extracellular] + Histidyl-Lysyl-Glutamate [extracellular] => H+ [cytosol] + Histidyl-Lysyl-Glutamate [cytosol] | several | - | SLC15A1 or SLC15A2 | - Closed in the default model.
MAR10830: Transport of HisLysIle, Extracellular | H+ [extracellular] + Histidyl-Lysyl-Isoleucine [extracellular] => H+ [cytosol] + Histidyl-Lysyl-Isoleucine [cytosol] | several | - | SLC15A1 or SLC15A2 | - Closed in the default model.
MAR10831: Transport of HisLysThr, Extracellular | H+ [extracellular] + Histidyl-Lysyl-Threonine [extracellular] => H+ [cytosol] + Histidyl-Lysyl-Threonine [cytosol] | several | - | SLC15A1 or SLC15A2 | - Closed in the default model.
MAR10832: Transport of HisLysVal, Extracellular | H+ [extracellular] + Histidyl-Lysyl-Valine [extracellular] => H+ [cytosol] + Histidyl-Lysyl-Valine [cytosol] | several | - | SLC15A1 or SLC15A2 | - Closed in the default model.
MAR10833: Transport of HisMet, Extracellular | H+ [extracellular] + Histidyl-Methionine [extracellular] => H+ [cytosol] + Histidyl-Methionine [cytosol] | several | - | SLC15A1 or SLC15A2 | - Closed in the default model.
MAR10834: Transport of HisMetGln, Extracellular | H+ [extracellular] + Histidyl-Methionyl-Glutamine [extracellular] => H+ [cytosol] + Histidyl-Methionyl-Glutamine [cytosol] | several | - | SLC15A1 or SLC15A2 | - Closed in the default model.
MAR10835: Transport of HisPheArg, Extracellular | H+ [extracellular] + Histidyl-Phenylalanyl-Arginine [extracellular] => H+ [cytosol] + Histidyl-Phenylalanyl-Arginine [cytosol] | several | - | SLC15A1 or SLC15A2 | - Closed in the default model.
MAR10836: Transport of HisProLys, Extracellular | H+ [extracellular] + Histidyl-Prolyl-Lysine [extracellular] => H+ [cytosol] + Histidyl-Prolyl-Lysine [cytosol] | several | - | SLC15A1 or SLC15A2 | - Closed in the default model.
MAR10837: Transport of HisTrpHis, Extracellular | H+ [extracellular] + Histidyl-Tryptophanyl-Histidine [extracellular] => H+ [cytosol] + Histidyl-Tryptophanyl-Histidine [cytosol] | several | - | SLC15A1 or SLC15A2 | - Closed in the default model.
MAR10838: Transport of IleArgIle, Extracellular | H+ [extracellular] + Isoleucyl-Arginyl-Isoleucine [extracellular] => H+ [cytosol] + Isoleucyl-Arginyl-Isoleucine [cytosol] | several | - | SLC15A1 or SLC15A2 | - Closed in the default model.
MAR10839: Transport of IleAsnHis, Extracellular | H+ [extracellular] + Isoleucyl-Asparaginyl-Histidine [extracellular] => H+ [cytosol] + Isoleucyl-Asparaginyl-Histidine [cytosol] | several | - | SLC15A1 or SLC15A2 | - Closed in the default model.
MAR10840: Transport of IleAsp, Extracellular | H+ [extracellular] + Isolecyl-Aspartate [extracellular] => H+ [cytosol] + Isolecyl-Aspartate [cytosol] | several | - | SLC15A1 or SLC15A2 | - Closed in the default model.
MAR10841: Transport of IleGlnGlu, Extracellular | H+ [extracellular] + Isolecyl-Glutaminyl-Glutamate [extracellular] => H+ [cytosol] + Isolecyl-Glutaminyl-Glutamate [cytosol] | several | - | SLC15A1 or SLC15A2 | - Closed in the default model.
MAR10842: Transport of IleGlyArg, Extracellular | H+ [extracellular] + Isolecyl-Glycyl-Arginine [extracellular] => H+ [cytosol] + Isolecyl-Glycyl-Arginine [cytosol] | several | - | SLC15A1 or SLC15A2 | - Closed in the default model.
MAR10843: Transport of IleProLys, Extracellular | H+ [extracellular] + Isolecyl-Prolyl-Lysine [extracellular] => H+ [cytosol] + Isolecyl-Prolyl-Lysine [cytosol] | several | - | SLC15A1 or SLC15A2 | - Closed in the default model.
MAR10844: Transport of IleSerArg, Extracellular | H+ [extracellular] + Isolecyl-Seryl-Arginine [extracellular] => H+ [cytosol] + Isolecyl-Seryl-Arginine [cytosol] | several | - | SLC15A1 or SLC15A2 | - Closed in the default model.
MAR10845: Transport of IleTrptyr, Extracellular | H+ [extracellular] + Isolecyl-Tryptophanyl-Tyrosine [extracellular] => H+ [cytosol] + Isolecyl-Tryptophanyl-Tyrosine [cytosol] | several | - | SLC15A1 or SLC15A2 | - Closed in the default model.
MAR10846: Transport of LeuAlaArg, Extracellular | H+ [extracellular] + Leucyl-Alanyl-Arginine [extracellular] => H+ [cytosol] + Leucyl-Alanyl-Arginine [cytosol] | several | - | SLC15A1 or SLC15A2 | - Closed in the default model.
MAR10847: Transport of LeuAsnAsp, Extracellular | H+ [extracellular] + Leucyl-Asparaginyl-Aspartate [extracellular] => H+ [cytosol] + Leucyl-Asparaginyl-Aspartate [cytosol] | several | - | SLC15A1 or SLC15A2 | - Closed in the default model.
MAR10848: Transport of LeuAspLys, Extracellular | H+ [extracellular] + Leucyl-Aspartyl-Lysine [extracellular] => H+ [cytosol] + Leucyl-Aspartyl-Lysine [cytosol] | several | - | SLC15A1 or SLC15A2 | - Closed in the default model.
MAR10849: Transport of LeuLeuTrp, Extracellular | H+ [extracellular] + Leucyl-Leucyl-Tryptophan [extracellular] => H+ [cytosol] + Leucyl-Leucyl-Tryptophan [cytosol] | several | - | SLC15A1 or SLC15A2 | - Closed in the default model.
MAR10850: Transport of LeuPro, Extracellular | H+ [extracellular] + Leucyl-Proline [extracellular] => H+ [cytosol] + Leucyl-Proline [cytosol] | several | - | SLC15A1 or SLC15A2 | - Closed in the default model.
MAR10851: Transport of LeuProArg, Extracellular | H+ [extracellular] + Leucyl-Prolyl-Arginine [extracellular] => H+ [cytosol] + Leucyl-Prolyl-Arginine [cytosol] | several | - | SLC15A1 or SLC15A2 | - Closed in the default model.
MAR10852: Transport of LeuSerTrp, Extracellular | H+ [extracellular] + Leucyl-Seryl-Tryptophan [extracellular] => H+ [cytosol] + Leucyl-Seryl-Tryptophan [cytosol] | several | - | SLC15A1 or SLC15A2 | - Closed in the default model.
MAR10853: Transport of LeuTrp, Extracellular | H+ [extracellular] + Leucyl-Tryptophan [extracellular] => H+ [cytosol] + Leucyl-Tryptophan [cytosol] | several | - | SLC15A1 or SLC15A2 | - Closed in the default model.
MAR10854: Transport of LeuTrpArg, Extracellular | H+ [extracellular] + Leucyl-Tryptophanyl-Arginine [extracellular] => H+ [cytosol] + Leucyl-Tryptophanyl-Arginine [cytosol] | several | - | SLC15A1 or SLC15A2 | - Closed in the default model.
MAR10855: Transport of Leutyrtyr, Extracellular | H+ [extracellular] + Leucyl-Tyrosyl-Tyrosine [extracellular] => H+ [cytosol] + Leucyl-Tyrosyl-Tyrosine [cytosol] | several | - | SLC15A1 or SLC15A2 | - Closed in the default model.
MAR10856: Transport of LeuVal, Extracellular | H+ [extracellular] + Leucyl-Valine [extracellular] => H+ [cytosol] + Leucyl-Valine [cytosol] | several | - | SLC15A1 or SLC15A2 | - Closed in the default model.
MAR10857: Transport of LysArgLeu, Extracellular | H+ [extracellular] + Lysyl-Arginyl-Leucine [extracellular] => H+ [cytosol] + Lysyl-Arginyl-Leucine [cytosol] | several | - | SLC15A1 or SLC15A2 | - Closed in the default model.
MAR10858: Transport of LysCysHis, Extracellular | H+ [extracellular] + Lysyl-Cysteinyl-Histidine [extracellular] => H+ [cytosol] + Lysyl-Cysteinyl-Histidine [cytosol] | several | - | SLC15A1 or SLC15A2 | - Closed in the default model.
MAR10859: Transport of LysGlnPhe, Extracellular | H+ [extracellular] + Lysyl-Glutaminyl-Phenylalanine [extracellular] => H+ [cytosol] + Lysyl-Glutaminyl-Phenylalanine [cytosol] | several | - | SLC15A1 or SLC15A2 | - Closed in the default model.
MAR10860: Transport of LysGluGlu, Extracellular | H+ [extracellular] + Lysyl-Glutamyl-Glutamate [extracellular] => H+ [cytosol] + Lysyl-Glutamyl-Glutamate [cytosol] | several | - | SLC15A1 or SLC15A2 | - Closed in the default model.
MAR10861: Transport of LysLysLys, Extracellular | H+ [extracellular] + Lysyl-Lysyl-Lysine [extracellular] => H+ [cytosol] + Lysyl-Lysyl-Lysine [cytosol] | several | - | SLC15A1 or SLC15A2 | - Closed in the default model.
MAR10862: Transport of LysPheIle, Extracellular | H+ [extracellular] + Lysyl-Phenylalanyl-Isoleucine [extracellular] => H+ [cytosol] + Lysyl-Phenylalanyl-Isoleucine [cytosol] | several | - | SLC15A1 or SLC15A2 | - Closed in the default model.
MAR10863: Transport of LysTrpArg, Extracellular | H+ [extracellular] + Lysyl-Tryptophanyl-Arginine [extracellular] => H+ [cytosol] + Lysyl-Tryptophanyl-Arginine [cytosol] | several | - | SLC15A1 or SLC15A2 | - Closed in the default model.
MAR10864: Transport of LystyrIle, Extracellular | H+ [extracellular] + Lysyl-Tyrosyl-Isoleucine [extracellular] => H+ [cytosol] + Lysyl-Tyrosyl-Isoleucine [cytosol] | several | - | SLC15A1 or SLC15A2 | - Closed in the default model.
MAR10865: Transport of LysValPhe, Extracellular | H+ [extracellular] + Lysyl-Valyl-Phenylalanine [extracellular] => H+ [cytosol] + Lysyl-Valyl-Phenylalanine [cytosol] | several | - | SLC15A1 or SLC15A2 | - Closed in the default model.
MAR10866: Transport of LysValTrp, Extracellular | H+ [extracellular] + Lysyl-Valyl-Tryptophan [extracellular] => H+ [cytosol] + Lysyl-Valyl-Tryptophan [cytosol] | several | - | SLC15A1 or SLC15A2 | - Closed in the default model.
MAR10867: Transport of MetArgLeu, Extracellular | H+ [extracellular] + Methionyl-Arginyl-Leucine [extracellular] => H+ [cytosol] + Methionyl-Arginyl-Leucine [cytosol] | several | - | SLC15A1 or SLC15A2 | - Closed in the default model.
MAR10868: Transport of MetAsntyr, Extracellular | H+ [extracellular] + Methionyl-Asparaginyl-Tyrosine [extracellular] => H+ [cytosol] + Methionyl-Asparaginyl-Tyrosine [cytosol] | several | - | SLC15A1 or SLC15A2 | - Closed in the default model.
MAR10869: Transport of MetGlntyr, Extracellular | H+ [extracellular] + Methionyl-Glutaminyl-Tyrosine [extracellular] => H+ [cytosol] + Methionyl-Glutaminyl-Tyrosine [cytosol] | several | - | SLC15A1 or SLC15A2 | - Closed in the default model.
MAR10870: Transport of MetGlyArg, Extracellular | H+ [extracellular] + Methionyl-Glycyl-Arginine [extracellular] => H+ [cytosol] + Methionyl-Glycyl-Arginine [cytosol] | several | - | SLC15A1 or SLC15A2 | - Closed in the default model.
MAR10871: Transport of MetHisLys, Extracellular | H+ [extracellular] + Methionyl-Histidyl-Lysine [extracellular] => H+ [cytosol] + Methionyl-Histidyl-Lysine [cytosol] | several | - | SLC15A1 or SLC15A2 | - Closed in the default model.
MAR10872: Transport of MetMetIle, Extracellular | H+ [extracellular] + Methionyl-Methionyl-Isoleucine [extracellular] => H+ [cytosol] + Methionyl-Methionyl-Isoleucine [cytosol] | several | - | SLC15A1 or SLC15A2 | - Closed in the default model.
MAR10873: Transport of MetPheArg, Extracellular | H+ [extracellular] + Methionyl-Phenylalanyl-Arginine [extracellular] => H+ [cytosol] + Methionyl-Phenylalanyl-Arginine [cytosol] | several | - | SLC15A1 or SLC15A2 | - Closed in the default model.
MAR10874: Transport of MetTrpPhe, Extracellular | H+ [extracellular] + Methionyl-Tryptophanyl-Phenylalanine [extracellular] => H+ [cytosol] + Methionyl-Tryptophanyl-Phenylalanine [cytosol] | several | - | SLC15A1 or SLC15A2 | - Closed in the default model.
MAR10875: Transport of PheAsnMet, Extracellular | H+ [extracellular] + Phenylalanyl-Asparaginyl-Methionine [extracellular] => H+ [cytosol] + Phenylalanyl-Asparaginyl-Methionine [cytosol] | several | - | SLC15A1 or SLC15A2 | - Closed in the default model.
MAR10876: Transport of PheAsp, Extracellular | H+ [extracellular] + Phenylalanyl-Aspartate [extracellular] => H+ [cytosol] + Phenylalanyl-Aspartate [cytosol] | several | - | SLC15A1 or SLC15A2 | - Closed in the default model.